One subsystem of AGORA 1.03 Porphyromonas uenonis 60-3, a genome-scale metabolic model of Porphyromonas uenonis 60-3: 16 reactions and 13 genes.

reaction | equation | compartment | EC | gene rule | PMID
R07384 | CMP + 2 proton + Plasmenylethanolamine <=> 1-Alkenyl-2-acylglycerol + CDP-ethanolamine(1-) | cytosol | - | g.2611.peg.198 | -
Ethanolamine ammonia-lyase | Ethanolamine => acetaldehyde + Ammonium | cytosol | 4.3.1.7 | g.2611.peg.1463 | -
phosphoglucosamine mutase | D-Glucosamine 1-phosphate <=> D-Glucosamine 6-phosphate | cytosol | 5.4.2.10 | 596327.3.peg.227 | -
DTDP-4-Dehydrorhamnose 3, 5-Epimerase | dTDP-4-dehydro-6-deoxy-alpha-D-glucose(2-) => dTDP-4-dehydro-6-deoxy-L-mannose(2-) | cytosol | 5.1.3.13 | g.2611.peg.301 | -
UDP-N-acetylenolpyruvoylglucosamine reductase | proton + Nicotinamide adenine dinucleotide phosphate - reduced + UDP-N-acetyl-3-O-(1-carboxyvinyl)-D-glucosamine => Nicotinamide adenine dinucleotide phosphate + UDP-N-acetylmuramate | cytosol | 1.3.1.98 | g.2611.peg.506 | -
UDP-N-acetylmuramoyl-L-alanine synthetase | L-alanine + ATP + UDP-N-acetylmuramate => ADP + proton + hydrogenphosphate + UDP-N-acetylmuramoyl-L-alanine | cytosol | 6.3.2.8 | g.2611.peg.1516 | -
UDP-N-acetylmuramoyl-L-alanyl-D-glutamate synthetase | ATP + D-Glutamate + UDP-N-acetylmuramoyl-L-alanine => ADP + proton + hydrogenphosphate + UDP-N-acetylmuramoyl-L-alanyl-D-glutamate | cytosol | 6.3.2.9 | g.2611.peg.411 | -
UDP-N-acetylmuramoyl-L-alanyl-D-glutamyl-meso-2,6-diaminopimelate synthetase | meso-2,6-Diaminoheptanedioate + ATP + UDP-N-acetylmuramoyl-L-alanyl-D-glutamate => ADP + proton + hydrogenphosphate + UDP-N-acetylmuramoyl-L-alanyl-D-gamma-glutamyl-meso-2,6-diaminopimelate | cytosol | 6.3.2.13 | g.2611.peg.338 | -
UDP-N-acetylmuramoyl-L-alanyl-D-glutamyl-meso-2,6-diaminopimeloyl-D-alanyl-D-alanine synthetase | D-Alanyl-D-alanine + ATP + UDP-N-acetylmuramoyl-L-alanyl-D-gamma-glutamyl-meso-2,6-diaminopimelate => ADP + proton + hydrogenphosphate + UDP-N-acetylmuramoyl-L-alanyl-D-glutamyl-meso-2,6-diaminopimeloyl-D-alanyl-D-alanine | cytosol | 6.3.2.10 | g.2611.peg.256 or g.2611.peg.1400 | -
phospho-N-acetylmuramoyl-pentapeptide-transferase (meso-2,6-diaminopimelate) | Undecaprenyl phosphate + UDP-N-acetylmuramoyl-L-alanyl-D-glutamyl-meso-2,6-diaminopimeloyl-D-alanyl-D-alanine => Undecaprenyl-diphospho-N-acetylmuramoyl-L-alanyl-D-glutamyl-meso-2,6-diaminopimeloyl-D-alanyl-D-alanine + UMP | cytosol | 2.7.8.13 | g.2611.peg.198 | -
UDP-N-acetylglucosamine-N-acetylmuramyl-(pentapeptide)pyrophosphoryl-undecaprenol N-acetylglucosamine transferase | UDP-N-acetyl-alpha-D-glucosamine(2-) + Undecaprenyl-diphospho-N-acetylmuramoyl-L-alanyl-D-glutamyl-meso-2,6-diaminopimeloyl-D-alanyl-D-alanine => proton + Undecaprenyl-diphospho-N-acetylmuramoyl-(N-acetylglucosamine)-L-ala-D-glu-meso-2,6-diaminopimeloyl-D-ala-D-ala + UDP | cytosol | 2.4.1.227 | g.2611.peg.1620 | -
Peptidoglycan subunit synthesis | Peptidoglycan polymer (n-1 subunits) + proton + Undecaprenyl-diphospho-N-acetylmuramoyl-(N-acetylglucosamine)-L-ala-D-glu-meso-2,6-diaminopimeloyl-D-ala-D-ala => Peptidoglycan polymer (n subunits) + carbon dioxide + Undecaprenyl diphosphate | cytosol | - | unknown gene | -
undecaprenyl-diphosphatase | Water + Undecaprenyl diphosphate => proton + hydrogenphosphate + Undecaprenyl phosphate | cytosol | - | g.2611.peg.334 | -
phospho-N-acetylmuramoyl-pentapeptide-transferase (gamma-glutamate) | UDP-N-acetylmuramoyl-L-alanyl-gamma-D-glutamyl-L-lysyl-D-alanyl-D-alanine + Undecaprenyl phosphate => Undecaprenyl-diphospho-N-acetylmuramoyl-L-alanyl-gamma-D-glutamyl-L-lysyl-D-alanyl-D-alanine + UMP | cytosol | 2.7.8.13 | g.2611.peg.198 | -
UDP-N-acetylglucosamine-N-acetylmuramyl-(pentapeptide)pyrophosphoryl-undecaprenol N-acetylglucosamine transferase | Undecaprenyl-diphospho-N-acetylmuramoyl-L-alanyl-gamma-D-glutamyl-L-lysyl-D-alanyl-D-alanine + UDP-N-acetyl-alpha-D-glucosamine(2-) => proton + Undecaprenyl-diphospho-N-acetylmuramoyl-(N-acetylglucosamine)-L-alanyl-gamma-D-glutamyl-L-lysyl-D-alanyl-D-alanine + UDP | cytosol | 2.4.1.227 | g.2611.peg.1620 | -
Undecaprenyl diphosphate synthase | Farnesyl diphosphate + 8 Isopentenyl diphosphate => 8 Diphosphate + Undecaprenyl diphosphate | cytosol | 2.5.1, 2.5.1.31, 2.5.1. | g.2611.peg.469 | -

Subsystem: Cell wall biosynthesis